Glycine, serine and threonine metabolism in Lacticaseibacillus rhamnosus Lc 705
Subsystem of Lactobacillus rhamnosus Lc 705 (Tjmoutinho/Lactobacillus), a genome-scale metabolic model of Lacticaseibacillus rhamnosus Lc 705. It holds 21 reactions and 24 genes.
The model file names no subsystems; reactions are grouped by the subsystem or pathway that their identifiers have in BiGG, VMH, KEGG or MetaCyc, so a group may be only a fragment of its pathway.

1. ATP:L-aspartate 4-phosphotransferase, EC 2.7.2.4
   ATP + L-Aspartate ⇌ ADP + 4-Phospho-L-aspartate  (cytosol)
   Genes: 568704_._3_._peg_._2008 or 568704_._3_._peg_._95

2. L-Aspartate-4-semialdehyde:NADP+ oxidoreductase (phosphorylating), EC 1.2.1.11
   NADPH + H+ + 4-Phospho-L-aspartate → NADP + Phosphate + L-Aspartate4-semialdehyde  (cytosol)
   Genes: 568704_._3_._peg_._97 or 568704_._3_._peg_._97

3. L-Homoserine:NAD+ oxidoreductase, EC 1.1.1.3
   NAD + L-Homoserine ⇌ NADH + H+ + L-Aspartate4-semialdehyde  (cytosol)
   Genes: 568704_._3_._peg_._2007 or 568704_._3_._peg_._2007

4. L-Homoserine:NADP+ oxidoreductase, EC 1.1.1.3
   NADP + L-Homoserine ⇌ NADPH + H+ + L-Aspartate4-semialdehyde  (cytosol)
   Genes: 568704_._3_._peg_._2007 or 568704_._3_._peg_._2007

5. ATP:(R)-glycerate 3-phosphotransferase, EC 2.7.1.31
   ATP + Glycerate ⇌ ADP + H+ + 3-Phosphoglycerate  (cytosol)
   Genes: 568704_._3_._peg_._536

6. 3-Phospho-D-glycerate:NAD+ 2-oxidoreductase, EC 1.1.1.95
   NAD + 3-Phosphoglycerate ⇌ NADH + H+ + 3-Phosphonooxypyruvate  (cytosol)
   Genes: 568704_._3_._peg_._1380 or 568704_._3_._peg_._2661 or 568704_._3_._peg_._371

7. D-Glycerate:NADP+ 2-oxidoreductase, EC 1.1.1.79, 1.1.1.81
   NADP + Glycerate ⇌ NADPH + H+ + Hydroxypyruvate  (cytosol)
   Genes: 568704_._3_._peg_._201 or 568704_._3_._peg_._201

8. D-Glycerate:NAD+ 2-oxidoreductase, EC 1.1.1.26, 1.1.1.29, 1.1.1.81
   NAD + Glycerate ⇌ NADH + H+ + Hydroxypyruvate  (cytosol)
   Genes: 568704_._3_._peg_._201 or 568704_._3_._peg_._201 or 568704_._3_._peg_._201

9. ATP:L-homoserine O-phosphotransferase, EC 2.7.1.39
   ATP + L-Homoserine ⇌ ADP + H+ + O-Phospho-L-homoserine  (cytosol)
   Genes: 568704_._3_._peg_._2004

10. O-phospho-L-homoserine phosphate-lyase (adding water;L-threonine-forming), EC 4.2.3.1, 4.2.99.2
   H2O + O-Phospho-L-homoserine → Phosphate + L-Threonine  (cytosol)
   Genes: 568704_._3_._peg_._2006

11. rxn12191, EC 1.1.1.-, 1.1.1.1
   NADP + Choline ⇌ NADPH + H+ + Betaine aldehyde  (cytosol)
   Genes: 568704_._3_._peg_._2474 or 568704_._3_._peg_._699

12. choline dehydrogenase, EC 1.1.1.1
   NAD + Choline ⇌ NADH + H+ + Betaine aldehyde  (cytosol)
   Genes: 568704_._3_._peg_._2474 or 568704_._3_._peg_._699

13. L-cystathionine cysteine-lyase (deaminating; 2-oxobutanoate-forming), EC 4.4.1.1
   H2O + Cystathionine → NH3 + L-Cysteine + 2-Oxobutyrate  (cytosol)
   Genes: 568704_._3_._peg_._2738 or 568704_._3_._peg_._517

14. L-serine hydro-lyase (adding hydrogen sulfide, L-cysteine-forming), EC 4.2.1.22
   L-Serine + H+ + H2S ⇌ H2O + L-Cysteine  (cytosol)
   Genes: 568704_._3_._peg_._2737

15. S-Adenosyl-L-methionine:glycine N-methyltransferase, EC 2.1.1.156, 2.1.1.162, 2.1.1.20
   S-Adenosyl-homocysteine + H+ + Sarcosine → S-Adenosyl-L-methionine + Glycine  (cytosol)

16. 5,10-Methylenetetrahydrofolate:glycine hydroxymethyltransferase, EC 2.1.2.1
   H2O + Glycine + 5-10-Methylenetetrahydrofolate ⇌ L-Serine + Tetrahydrofolate  (cytosol)
   Genes: 568704_._3_._peg_._1086

17. L-serine ammonia-lyase, EC 4.2.1.13, 4.3.1.17, 4.3.1.19
   L-Serine → NH3 + Pyruvate  (cytosol)
   Genes: 568704_._3_._peg_._1123 and 568704_._3_._peg_._1124

18. L-serine hydro-lyase [adding 1-C-(indol-3-yl)glycerol 3-phosphate; L-tryptophan and glyceraldehyde-3-phosphate-forming], EC 4.2.1.20
   L-Serine + Indoleglycerol phosphate → H2O + L-Tryptophan + Glyceraldehyde3-phosphate  (cytosol)
   Genes: 568704_._3_._peg_._75 and 568704_._3_._peg_._76

19. S-aminomethyldihydrolipoylprotein:(6S)-tetrahydrofolate aminomethyltransferase (ammonia-forming), EC 2.1.2.10
   Tetrahydrofolate + S-Aminomethyldihydrolipoylprotein → NH3 + 5-10-Methylenetetrahydrofolate + Dihydrolipolprotein  (cytosol)
   Genes: 568704_._3_._peg_._1102 or 568704_._3_._peg_._1655

20. dihydrolipoylprotein:NAD+ oxidoreductase, EC 1.8.1.4
   NAD + Dihydrolipolprotein ⇌ NADH + H+ + Lipoylprotein  (cytosol)
   Genes: 568704_._3_._peg_._1102 or 568704_._3_._peg_._1102

21. L-Arginine:glycine amidinotransferase, EC 2.1.4.1
   Glycine + L-Arginine ⇌ Ornithine + Glycocyamine  (cytosol)
   Genes: 568704_._3_._peg_._2515

Genes: 568704_._3_._peg_._1123, 568704_._3_._peg_._1124, 568704_._3_._peg_._1102, 568704_._3_._peg_._2008, 568704_._3_._peg_._95, 568704_._3_._peg_._536, 568704_._3_._peg_._1086, 568704_._3_._peg_._2007, 568704_._3_._peg_._97, 568704_._3_._peg_._201, 568704_._3_._peg_._2004, 568704_._3_._peg_._2515, 568704_._3_._peg_._2474, 568704_._3_._peg_._699, 568704_._3_._peg_._2006, 568704_._3_._peg_._2737, 568704_._3_._peg_._1380, 568704_._3_._peg_._2661, 568704_._3_._peg_._371, 568704_._3_._peg_._1655, 568704_._3_._peg_._2738, 568704_._3_._peg_._517, 568704_._3_._peg_._75, 568704_._3_._peg_._76